SRR9205656.asm1 (Gibbons-Lab/2021_microbiome_course_data): Threonine and Lysine Metabolism
Organism: an organism or community that the file does not name
15 reactions and 21 genes.
The model file names no subsystems; reactions are grouped by the subsystem or pathway that their identifiers have in BiGG, VMH, KEGG or MetaCyc, so a group may be only a fragment of its pathway.

reaction | equation | compartment | EC | gene rule | PMID
ASPK: Aspartate kinase | L-Aspartate + ATP <=> 4-Phospho-L-aspartate + ADP | cytosol | 2.7.2.4 | k141_41_136 or k141_96_8 | -
ASAD: Aspartate-semialdehyde dehydrogenase | L-Aspartate 4-semialdehyde + Nicotinamide adenine dinucleotide phosphate + Phosphate <=> 4-Phospho-L-aspartate + H+ + Nicotinamide adenine dinucleotide phosphate - reduced | cytosol | 1.2.1.11 | k141_114_65 | -
ATHRDHr: L-allo-threonine dehydrogenase | L-Allo-threonine + Nicotinamide adenine dinucleotide phosphate <=> L-2-Amino-3-oxobutanoate + H+ + Nicotinamide adenine dinucleotide phosphate - reduced | cytosol | 1.1.1.381 | k141_21_11 | -
HSDy: Homoserine dehydrogenase (NADPH) | L-Homoserine + Nicotinamide adenine dinucleotide phosphate <=> L-Aspartate 4-semialdehyde + H+ + Nicotinamide adenine dinucleotide phosphate - reduced | cytosol | 1.1.1.3 | k141_96_8 | -
DHDPS: Dihydrodipicolinate synthase | L-Aspartate 4-semialdehyde + Pyruvate => 2,3-Dihydrodipicolinate + 2 H2O + H+ | cytosol | - | k141_29_226 | -
DHDPRy: Dihydrodipicolinate reductase (NADPH) | 2,3-Dihydrodipicolinate + H+ + Nicotinamide adenine dinucleotide phosphate - reduced => Nicotinamide adenine dinucleotide phosphate + 2,3,4,5-Tetrahydrodipicolinate | cytosol | 1.3.1.26 | k141_107_106 | -
THDPS: Tetrahydrodipicolinate succinylase | H2O + Succinyl-CoA + 2,3,4,5-Tetrahydrodipicolinate => Coenzyme A + N-Succinyl-2-L-amino-6-oxoheptanedioate | cytosol | 2.3.1.117 | k141_37_18 or k141_41_47 | -
SDPTA: Succinyldiaminopimelate transaminase | 2-Oxoglutarate + N-Succinyl-LL-2,6-diaminoheptanedioate <=> L-Glutamate + N-Succinyl-2-L-amino-6-oxoheptanedioate | cytosol | 2.6.1.17 | k141_107_39 or k141_31_101 or k141_37_123 or k141_5_262 or k141_88_62 | -
SDPDS: Succinyl-diaminopimelate desuccinylase | H2O + N-Succinyl-LL-2,6-diaminoheptanedioate => LL-2,6-Diaminoheptanedioate + Succinate | cytosol | 3.5.1.18 | k141_116_251 | -
DAPE: Diaminopimelate epimerase | LL-2,6-Diaminoheptanedioate <=> Meso-2,6-Diaminoheptanedioate | cytosol | 5.1.1.7 | k141_50_12 | -
DAPDC: Diaminopimelate decarboxylase | Meso-2,6-Diaminoheptanedioate + H+ => CO2 + L-Lysine | cytosol | 4.1.1.20 | k141_41_137 | -
LYSDC: Lysine decarboxylase | H+ + L-Lysine => 1,5-Diaminopentane + CO2 | cytosol | 4.1.1.18 | k141_52_45 | -
THRA2: L-allo-Threonine Aldolase | L-Allo-threonine => Acetaldehyde + Glycine | cytosol | - | k141_25_47 or k141_75_70 | -
THRS: Threonine synthase | H2O + O-Phospho-L-homoserine => Phosphate + L-Threonine | cytosol | 4.2.3.1 | k141_96_10 | -
THRA: Threonine aldolase | L-Threonine => Acetaldehyde + Glycine | cytosol | 4.1.2.48, 4.1.2.5 | k141_25_47 or k141_41_17 or k141_75_70 | -